Histidine Metabolism in Escherichia coli
Subsystem of all_models_refined (auz107/DS_Lab), a genome-scale metabolic model of Escherichia coli. It holds 10 reactions and 9 genes.

reaction | equation | compartment | EC | gene rule | PMID
phosphoribosylpyrophosphate synthetase | ATP + alpha-D-Ribose 5-phosphate <-> AMP + H+ + 5-Phospho-alpha-D-ribose 1-diphosphate | cytosol | 2.7.6.1 | prs [b1207] | -
ATP phosphoribosyltransferase | ATP + 5-Phospho-alpha-D-ribose 1-diphosphate -> Diphosphate + 1-(5-Phosphoribosyl)-ATP | cytosol | 2.4.2.17 | hisG [b2019] | -
phosphoribosyl-ATP pyrophosphatase | H2O + 1-(5-Phosphoribosyl)-ATP -> H+ + Diphosphate + 1-(5-Phosphoribosyl)-AMP | cytosol | 3.6.1.31 | hisI [b2026] | -
phosphoribosyl-AMP cyclohydrolase | H2O + 1-(5-Phosphoribosyl)-AMP -> 1-(5-Phosphoribosyl)-5-[(5-phosphoribosylamino)methylideneamino]imidazole-4-carboxamide | cytosol | 3.5.4.19 | hisI [b2026] | -
1-(5-phosphoribosyl)-5-[(5-phosphoribosylamino)methylideneamino)imidazole-4-carboxamide isomerase | 1-(5-Phosphoribosyl)-5-[(5-phosphoribosylamino)methylideneamino]imidazole-4-carboxamide <-> 5-[(5-phospho-1-deoxyribulos-1-ylamino)methylideneamino]-1-(5-phosphoribosyl)imidazole-4-carboxamide | cytosol | 5.3.1.16 | hisA [b2024] | -
Imidazole-glycerol-3-phosphate synthase | L-Glutamine + 5-[(5-phospho-1-deoxyribulos-1-ylamino)methylideneamino]-1-(5-phosphoribosyl)imidazole-4-carboxamide -> 5-Amino-1-(5-Phospho-D-ribosyl)imidazole-4-carboxamide + D-erythro-1-(Imidazol-4-yl)glycerol 3-phosphate + L-Glutamate + H+ | cytosol | 2.4.2.-, 4.1.3.-, 4.3.2. | hisH [b2023] and hisF [b2025] | -
imidazoleglycerol-phosphate dehydratase | D-erythro-1-(Imidazol-4-yl)glycerol 3-phosphate -> H2O + 3-(Imidazol-4-yl)-2-oxopropyl phosphate | cytosol | 4.2.1.19 | hisB [b2022] | -
histidinol-phosphate transaminase | L-Glutamate + 3-(Imidazol-4-yl)-2-oxopropyl phosphate -> 2-Oxoglutarate + L-Histidinol phosphate | cytosol | 2.6.1.9 | hisC [b2021] | -
histidinol-phosphatase | H2O + L-Histidinol phosphate -> L-Histidinol + Phosphate | cytosol | 3.1.3.15 | hisB [b2022] | -
histidinol dehydrogenase | H2O + L-Histidinol + 2 NAD+ -> 3 H+ + L-Histidine + 2 NADH | cytosol | 1.1.1.23 | hisD [b2020] | -

Genes: hisG, hisD, hisB, hisC, hisH, hisF, hisI, hisA, prs